Transport, Inner Membrane in an organism or community that the file does not name
Subsystem of bin6_SPAdes_re-assembly_contigs.fa_assembly.RAST.mdl (vicru93/Community-scale-metabolic-modelling-in-AD), a genome-scale metabolic model of an organism or community that the file does not name. It holds 18 reactions and 26 genes.
The model file names no subsystems; reactions are grouped by the subsystem or pathway that their identifiers have in BiGG, VMH, KEGG or MetaCyc, so a group may be only a fragment of its pathway.

1. D-fructose transport via PEP:Pyr PTS (rxn05560_c0)
   Phosphoenolpyruvate [cytosol] + D-Fructose [extracellular space] ⇌ Pyruvate [cytosol] + D-fructose-1-phosphate [cytosol]
   Genes: bin6_SPAdes_re-assembly_contigs.fa_assembly.RAST.CDS.585 and bin6_SPAdes_re-assembly_contigs.fa_assembly.RAST.CDS.585_mRNA and bin6_SPAdes_re-assembly_contigs.fa_assembly.RAST.CDS.566_mRNA and bin6_SPAdes_re-assembly_contigs.fa_assembly.RAST.CDS.566

2. mannitol transport via PEP:Pyr PTS (rxn05617_c0)
   Phosphoenolpyruvate [cytosol] + D-Mannitol [extracellular space] ⇌ Pyruvate [cytosol] + D-mannitol-1-phosphate [cytosol]
   Genes: bin6_SPAdes_re-assembly_contigs.fa_assembly.RAST.CDS.585 and bin6_SPAdes_re-assembly_contigs.fa_assembly.RAST.CDS.585_mRNA and bin6_SPAdes_re-assembly_contigs.fa_assembly.RAST.CDS.566_mRNA and bin6_SPAdes_re-assembly_contigs.fa_assembly.RAST.CDS.566

3. sucrose transport via PEP:Pyr PTS (rxn05655_c0)
   Phosphoenolpyruvate [cytosol] + Sucrose [extracellular space] ⇌ Pyruvate [cytosol] + 6-Phosphosucrose [cytosol]
   Genes: bin6_SPAdes_re-assembly_contigs.fa_assembly.RAST.CDS.585 and bin6_SPAdes_re-assembly_contigs.fa_assembly.RAST.CDS.585_mRNA and bin6_SPAdes_re-assembly_contigs.fa_assembly.RAST.CDS.566_mRNA and bin6_SPAdes_re-assembly_contigs.fa_assembly.RAST.CDS.566

4. arbutin transport via PEP:Pyr PTS (rxn05501_c0)
   Phosphoenolpyruvate [cytosol] + Ursin [extracellular space] ⇌ Pyruvate [cytosol] + Arbutin-6P [cytosol]
   Genes: bin6_SPAdes_re-assembly_contigs.fa_assembly.RAST.CDS.585 and bin6_SPAdes_re-assembly_contigs.fa_assembly.RAST.CDS.585_mRNA and bin6_SPAdes_re-assembly_contigs.fa_assembly.RAST.CDS.566_mRNA and bin6_SPAdes_re-assembly_contigs.fa_assembly.RAST.CDS.566

5. pyruvate reversible transport via proton symport (rxn05469_c0)
   Pyruvate [extracellular space] + H+ [extracellular space] ⇌ Pyruvate [cytosol] + H+ [cytosol]

6. nonpolar-amino-acid-transporting ATPase (rxn05219_c0), EC 3.6.3.22
   H2O [cytosol] + ATP [cytosol] + L-Methionine [extracellular space] → ADP [cytosol] + Phosphate [cytosol] + L-Methionine [cytosol] + H+ [cytosol]
   Genes: bin6_SPAdes_re-assembly_contigs.fa_assembly.RAST.CDS.99

7. Transport of deoxyadenosine, extracellular (rxn05317_c0)
   H+ [extracellular space] + Deoxyadenosine [extracellular space] ⇌ H+ [cytosol] + Deoxyadenosine [cytosol]
   Genes: bin6_SPAdes_re-assembly_contigs.fa_assembly.RAST.CDS.128_mRNA and bin6_SPAdes_re-assembly_contigs.fa_assembly.RAST.CDS.128

8. putrescine transport via ABC system (rxn05163_c0), EC 3.6.3.31
   H2O [cytosol] + ATP [cytosol] + Putrescine [extracellular space] → ADP [cytosol] + Phosphate [cytosol] + H+ [cytosol] + Putrescine [cytosol]
   Genes: bin6_SPAdes_re-assembly_contigs.fa_assembly.RAST.CDS.2457_mRNA and bin6_SPAdes_re-assembly_contigs.fa_assembly.RAST.CDS.2459_mRNA and bin6_SPAdes_re-assembly_contigs.fa_assembly.RAST.CDS.2458 and bin6_SPAdes_re-assembly_contigs.fa_assembly.RAST.CDS.1687_mRNA and bin6_SPAdes_re-assembly_contigs.fa_assembly.RAST.CDS.2458_mRNA and bin6_SPAdes_re-assembly_contigs.fa_assembly.RAST.CDS.947_mRNA and bin6_SPAdes_re-assembly_contigs.fa_assembly.RAST.CDS.1687 and bin6_SPAdes_re-assembly_contigs.fa_assembly.RAST.CDS.2459 and bin6_SPAdes_re-assembly_contigs.fa_assembly.RAST.CDS.2457 and bin6_SPAdes_re-assembly_contigs.fa_assembly.RAST.CDS.947

9. Maltose-ABC transport (rxn05170_c0), EC 3.6.3.18, 3.6.3.19
   H2O [cytosol] + ATP [cytosol] + Maltose [extracellular space] → ADP [cytosol] + Phosphate [cytosol] + H+ [cytosol] + Maltose [cytosol]
   Genes: bin6_SPAdes_re-assembly_contigs.fa_assembly.RAST.CDS.1449_mRNA and bin6_SPAdes_re-assembly_contigs.fa_assembly.RAST.CDS.1448 and bin6_SPAdes_re-assembly_contigs.fa_assembly.RAST.CDS.1450_mRNA and bin6_SPAdes_re-assembly_contigs.fa_assembly.RAST.CDS.1450 and bin6_SPAdes_re-assembly_contigs.fa_assembly.RAST.CDS.1448_mRNA and bin6_SPAdes_re-assembly_contigs.fa_assembly.RAST.CDS.1449

10. D-glucose transport via PEP:Pyr PTS (rxn05226_c0)
   D-Glucose [extracellular space] + Phosphoenolpyruvate [cytosol] → Pyruvate [cytosol] + D-glucose-6-phosphate [cytosol]
   Genes: bin6_SPAdes_re-assembly_contigs.fa_assembly.RAST.CDS.585 and bin6_SPAdes_re-assembly_contigs.fa_assembly.RAST.CDS.585_mRNA and bin6_SPAdes_re-assembly_contigs.fa_assembly.RAST.CDS.566_mRNA and bin6_SPAdes_re-assembly_contigs.fa_assembly.RAST.CDS.566

11. Uracil permease (rxn05197_c0), EC 2.A.40.-.-
   H+ [extracellular space] + Uracil [extracellular space] ⇌ H+ [cytosol] + Uracil [cytosol]
   Genes: bin6_SPAdes_re-assembly_contigs.fa_assembly.RAST.CDS.2152 or bin6_SPAdes_re-assembly_contigs.fa_assembly.RAST.CDS.2152

12. D-alanyl-D-alanine (DalaDala) transport via ABC system (periplasm) (rxn08098_c0), EC 3.6.3.23
   H2O [cytosol] + ATP [cytosol] + Ala-Ala [extracellular space] → ADP [cytosol] + Phosphate [cytosol] + H+ [cytosol] + Ala-Ala [cytosol]
   Genes: bin6_SPAdes_re-assembly_contigs.fa_assembly.RAST.CDS.301_mRNA and bin6_SPAdes_re-assembly_contigs.fa_assembly.RAST.CDS.301

13. deoxyuridine transport in via proton symport (periplasm) (rxn08376_c0)
   H+ [extracellular space] + Deoxyuridine [extracellular space] ⇌ H+ [cytosol] + Deoxyuridine [cytosol]
   Genes: bin6_SPAdes_re-assembly_contigs.fa_assembly.RAST.CDS.128_mRNA and bin6_SPAdes_re-assembly_contigs.fa_assembly.RAST.CDS.128

14. deoxyinosine transport in via proton symport (periplasm) (rxn08343_c0)
   H+ [extracellular space] + Deoxyinosine [extracellular space] ⇌ H+ [cytosol] + Deoxyinosine [cytosol]
   Genes: bin6_SPAdes_re-assembly_contigs.fa_assembly.RAST.CDS.128_mRNA and bin6_SPAdes_re-assembly_contigs.fa_assembly.RAST.CDS.128

15. acetate reversible transport via proton symport (rxn05488_c0), EC 2.A.1.13.-
   Acetate [extracellular space] + H+ [extracellular space] ⇌ Acetate [cytosol] + H+ [cytosol]

16. acetaldehyde transport via diffusion (extracellular to periplasm) (rxn08032_c0)
   Acetaldehyde [cytosol] ⇌ Acetaldehyde [extracellular space]

17. (R)-Propane-1,2-diol transport via diffusion (extracellular to periplasm) (rxn07919_c0)
   (R)-1,2-Propanediol [cytosol] ⇌ (R)-1,2-Propanediol [extracellular space]

18. h2s transport (periplasm) (rxn08689_c0)
   H2S [cytosol] ⇌ H2S [extracellular space]